One subsystem of KBase model GCF_000165505.1, a genome-scale metabolic model of Ilyobacter polytropus DSM 2926: 7 reactions and 6 genes.
The model file names no subsystems; reactions are grouped by the subsystem or pathway that their identifiers have in BiGG, VMH, KEGG or MetaCyc, so a group may be only a fragment of its pathway.

- ATP + Glucose-1-phosphate ⇌ PPi + ADPglucose in the cytosol. ATP:alpha-D-glucose-1-phosphate adenylyltransferase (EC 2.7.7.27), encoded by ILYOP_RS03575 and ILYOP_RS03570.
- Maltose + Amylotriose ⇌ D-Glucose + Maltotetraose in the cytosol. Amylomaltase (maltotriose) (EC 2.4.1.25, 2.4.1.8, 3.2.1.20), encoded by ILYOP_RS07130.
- Maltose + Maltotetraose ⇌ D-Glucose + Maltopentaose in the cytosol. Amylomaltase (maltotetraose) (EC 2.4.1.25, 2.4.1.8, 3.2.1.20), encoded by ILYOP_RS07130.
- Maltose + Maltopentaose ⇌ D-Glucose + Maltohexaose in the cytosol. Amylomaltase (maltopentaose) (EC 2.4.1.25, 2.4.1.8, 3.2.1.20), encoded by ILYOP_RS07130.
- H2O + 6-Phosphosucrose ⇌ D-glucose-6-phosphate + D-Fructose in the cytosol. Sucrose 6-phosphate fructohydrolase (EC 3.2.1.26), encoded by ILYOP_RS11645.
- CTP + Glucose-1-phosphate ⇌ PPi + CDP-glucose in the cytosol. CTP:alpha-D-glucose-1-phosphate cytidylyltransferase (EC 2.7.7.33), encoded by ILYOP_RS04115.
- H2O + maltose-6-phosphate → D-Glucose + D-glucose-6-phosphate in the cytosol. Maltose-6'-phosphate 6-phosphoglucohydrolase (EC 3.2.1.122), encoded by ILYOP_RS02470.

Genes: ILYOP_RS07130, ILYOP_RS03575, ILYOP_RS03570, ILYOP_RS11645, ILYOP_RS04115, ILYOP_RS02470

Subsystem: Starch and sucrose metabolism